sphingosine and sphingosine-1-phosphate metabolism in an organism or community that the file does not name
Subsystem of 180_genome (pavan-kumar-s/community_modelling), a genome-scale metabolic model of an organism or community that the file does not name. It holds 32 reactions and 8 genes.

1. 2,5-dioxopentanoate:NADP+ 5-oxidoreductase (rxn00196_c0), EC 1.2.1.3, 1.1.1.70
   H2O + NADP + 2,5-Dioxopentanoate <=> 2 H+ + 2-Oxoglutarate + NADPH  (cytosol)
   Genes: NODE_1_1233389_1230780

2. Acetaldehyde:NAD+ oxidoreductase (rxn00506_c0), EC 1.2.1.3, 1.1.1.70
   H2O + NAD + Acetaldehyde => 2 H+ + NADH + Acetate  (cytosol)
   Genes: NODE_1_1233389_1230780

3. 3-aminopropanal:NAD+ oxidoreductase (rxn00653_c0), EC 1.2.1.3, 1.1.1.70
   2 H+ + NADH + beta-Alanine <=> H2O + NAD + 3-Aminopropanal  (cytosol)
   Genes: NODE_1_1233389_1230780

4. hexadecanoyl-CoA:NADP+ trans-2-oxidoreductase (rxn00945_c0), EC 1.3.1.8
   H+ + NADPH + (2E)-Hexadecenoyl-CoA => NADP + Palmitoyl-CoA  (cytosol)
   Genes: NODE_1_489060_490175 or NODE_1_1841396_1840269

5. D-Glyceraldehyde:NAD+ oxidoreductase (rxn01286_c0), EC 1.2.1.3, 1.1.1.70
   H2O + NAD + D-Glyceraldehyde => 2 H+ + NADH + Glycerate  (cytosol)
   Genes: NODE_1_1233389_1230780

6. 4-Aminobutyraldehyde:NAD+ oxidoreductase (rxn01459_c0), EC 1.2.1.3, 1.1.1.70
   H2O + NADP + 4-Aminobutanal => 2 H+ + NADPH + GABA  (cytosol)
   Genes: NODE_1_1233389_1230780

7. hexadecanal:NADP+ delta2-oxidoreductase (rxn01782_c0), EC 1.3.1.27
   H+ + NADPH + 2-trans-Hexadecenal => NADP + Hexadecanal  (cytosol)
   Genes: NODE_1_1182698_1181547 or NODE_1_1364163_1362772 or NODE_1_1721425_1720688 or NODE_1_261633_262691 or NODE_1_941633_940488

8. 4-aminobutanal:NAD+ 1-oxidoreductase (rxn01851_c0), EC 1.2.1.3, 1.1.1.70
   H2O + NAD + 4-Aminobutanal => 2 H+ + NADH + GABA  (cytosol)
   Genes: NODE_1_1233389_1230780

9. Indole-3-acetaldehyde:NAD+ oxidoreductase (rxn01937_c0), EC 1.2.1.3, 1.1.1.70
   H2O + NAD + Indoleacetaldehyde <=> 2 H+ + NADH + Indoleacetate  (cytosol)
   Genes: NODE_1_1233389_1230780

10. 2-Propyn-1-al:NAD+ oxidoreductase (rxn02106_c0), EC 1.2.1.3, 1.1.1.70
   H2O + NAD + 2-Propyn-1-al <=> 2 H+ + NADH + Propynoate  (cytosol)
   Genes: NODE_1_1233389_1230780

11. D-Glucuronolactone:NAD+ oxidoreductase (rxn02122_c0), EC 1.2.1.3, 1.1.1.70
   2 H2O + NAD + Glucurone => 3 H+ + NADH + D-Glucarate  (cytosol)
   Genes: NODE_1_1233389_1230780

12. 4-Trimethylammoniobutanal:NAD+ 1-oxidoreductase (rxn02350_c0), EC 1.2.1.3, 1.1.1.70
   H2O + NAD + 4-Trimethylammoniobutanal <=> 2 H+ + NADH + gamma-butyrobetaine  (cytosol)
   Genes: NODE_1_1233389_1230780

13. 3,4-Dihydroxyphenylacetaldehyde:NAD+ oxidoreductase (rxn02364_c0), EC 1.2.1.3, 1.1.1.70
   H2O + NAD + Protocatechuatealdehyde <=> 2 H+ + NADH + Homoprotocatechuate  (cytosol)
   Genes: NODE_1_1233389_1230780

14. trans-Oct-2-enoyl-CoA reductase (rxn02678_c0), EC 1.3.1.8
   H+ + NADPH + (2E)-Octenoyl-CoA => NADP + Octanoyl-CoA  (cytosol)
   Genes: NODE_1_489060_490175 or NODE_1_1841396_1840269

15. trans-Dodec-2-enoyl-CoA reductase (rxn02719_c0), EC 1.3.1.8
   H+ + NADPH + (2E)-Dodecenoyl-CoA => NADP + Lauroyl-CoA  (cytosol)
   Genes: NODE_1_489060_490175 or NODE_1_1841396_1840269

16. (S)-Methylmalonate semialdehyde:NAD+ oxidoreductase (rxn02729_c0), EC 1.2.1.3, 1.1.1.70
   H2O + NAD + 3-Oxo-2-methylpropanoate <=> 2 H+ + NADH + Methylmalonate  (cytosol)
   Genes: NODE_1_1233389_1230780

17. trans-Tetradec-2-enoyl-CoA reductase (rxn02802_c0), EC 1.3.1.8
   H+ + NADPH + (2E)-Tetradecenoyl-CoA => NADP + Myristoyl-CoA  (cytosol)
   Genes: NODE_1_489060_490175 or NODE_1_1841396_1840269

18. Imidazole acetaldehyde:NAD+ oxidoreductase (rxn02853_c0), EC 1.2.1.3, 1.1.1.70
   H2O + NAD + Imidazole acetaldehyde <=> 2 H+ + NADH + 4-Imidazoleacetate  (cytosol)
   Genes: NODE_1_1233389_1230780

19. 3alpha,7alpha-Dihydroxy-5beta-cholestan-26-al:NAD+ oxidoreductase (rxn03106_c0), EC 1.2.1.3, 1.1.1.70
   H2O + NAD + 3alpha,7alpha-Dihydroxy-5beta-cholestan-26-al <=> 2 H+ + NADH + 3alpha,7alpha-Dihydroxy-5beta-cholestanate  (cytosol)
   Genes: NODE_1_1233389_1230780

20. trans-Dec-2-enoyl-CoA reductase (rxn03252_c0), EC 1.3.1.8
   H+ + NADPH + (2E)-Decenoyl-CoA => NADP + Decanoyl-CoA  (cytosol)
   Genes: NODE_1_489060_490175 or NODE_1_1841396_1840269

21. 3,4-Dihydroxymandelaldehyde:NAD+ oxidoreductase (rxn03335_c0), EC 1.2.1.3, 1.1.1.70
   H2O + NAD + 3,4-Dihydroxymandelaldehyde <=> 2 H+ + NADH + Dihydroxymandelic acid  (cytosol)
   Genes: NODE_1_1233389_1230780

22. 3-Methoxy-4-hydroxyphenylglycolaldehyde:NAD+ oxidoreductase (rxn03343_c0), EC 1.2.1.3, 1.1.1.70
   H2O + NAD + 3-Methoxy-4-hydroxyphenylglycolaldehyde <=> 2 H+ + NADH + Vanillylmandelic acid  (cytosol)
   Genes: NODE_1_1233389_1230780

23. 5-Hydroxyindoleacetaldehyde:NAD+ oxidoreductase (rxn03354_c0), EC 1.2.1.3, 1.1.1.70
   H2O + NAD + 5-Hydroxyindoleacetaldehyde <=> 2 H+ + NADH + 5-Hydroxyindoleacetate  (cytosol)
   Genes: NODE_1_1233389_1230780

24. N4-Acetylaminobutanal:NAD+ oxidoreductase (rxn03423_c0), EC 1.2.1.3, 1.1.1.70
   H2O + NAD + N4-Acetylaminobutanal <=> 2 H+ + NADH + 4-Acetamidobutanoate  (cytosol)
   Genes: NODE_1_1233389_1230780

25. Chloroacetaldehyde:NAD+ oxidoreductase (rxn03598_c0), EC 1.2.1.3, 1.1.1.70
   H2O + NAD + 2-Chloroethanal <=> 2 H+ + NADH + Chloroacetic acid  (cytosol)
   Genes: NODE_1_1233389_1230780

26. Aldehyde:NAD+ oxidoreductase (rxn04234_c0), EC 1.2.1.3, 1.1.1.70
   H2O + NAD + Perillaldehyde <=> 2 H+ + NADH + Perillic acid  (cytosol)
   Genes: NODE_1_1233389_1230780

27. trans-Hex-2-enoyl-CoA reductase (rxn04793_c0), EC 1.3.1.8
   H+ + NADPH + (2E)-Hexenoyl-CoA => NADP + Hexanoyl-CoA  (cytosol)
   Genes: NODE_1_489060_490175 or NODE_1_1841396_1840269

28. 1-octanal dehydrogenase (NAD+) (rxn09975_c0), EC 1.2.1.3, 1.1.1.70
   H2O + NAD + octanal <=> 2 H+ + NADH + octanoate  (cytosol)
   Genes: NODE_1_1233389_1230780

29. fatty aldehyde dehydrogenase (rxn19124_c0), EC 1.2.1.3, 1.1.1.70
   H2O + NAD + 1-Octanal <=> 2 H+ + NADH + octanoate  (cytosol)
   Genes: NODE_1_1233389_1230780

30. aldehyde dehydrogenase, putative / antiquitin, putative (rxn31363_c0), EC 1.2.1.3, 1.1.1.70
   H2O + NADP + Acetaldehyde => 2 H+ + NADPH + Acetate  (cytosol)
   Genes: NODE_1_1233389_1230780

31. 3-Butyn-1-al:NAD+ oxidoreductase (rxn33160_c0), EC 1.2.1.3, 1.1.1.70
   H2O + NAD + 3-Butyn-1-al <=> 2 H+ + NADH + 3-Butynoate  (cytosol)
   Genes: NODE_1_1233389_1230780

32. ALDEHYDE DEHYDROGENASE (rxn38862_c0), EC 1.2.1.3, 1.1.1.70
   H2O + NAD + 2-Oxopropanal => 2 H+ + Pyruvate + NADH  (cytosol)
   Genes: NODE_1_1233389_1230780

Genes: NODE_1_1233389_1230780, NODE_1_489060_490175, NODE_1_1841396_1840269, NODE_1_1182698_1181547, NODE_1_1364163_1362772, NODE_1_1721425_1720688, NODE_1_261633_262691, NODE_1_941633_940488